Glycerolipid metabolism in Lacticaseibacillus casei
Subsystem of Lactobacillus casei strain DPC6800 (Tjmoutinho/Lactobacillus), a genome-scale metabolic model of Lacticaseibacillus casei. It holds 3 reactions and 6 genes.
The model file names no subsystems; reactions are grouped by the subsystem or pathway that their identifiers have in BiGG, VMH, KEGG or MetaCyc, so a group may be only a fragment of its pathway.

- NAD + Glycerol <=> NADH + H+ + Glycerone in the cytosol. glycerol:NAD+ 2-oxidoreductase (EC 1.1.1.6), encoded by 1582__SBML_DOT/SBML_DOT__peg_._607 or 1582__SBML_DOT/SBML_DOT__peg_._607.
- ATP + Glycerol <=> ADP + H+ + Glycerol-3-phosphate in the cytosol. ATP:glycerol 3-phosphotransferase (EC 2.7.1.30), encoded by 1582__SBML_DOT/SBML_DOT__peg_._2022 or 1582__SBML_DOT/SBML_DOT__peg_._2153 or 1582__SBML_DOT/SBML_DOT__peg_._2265.
- NAD + Glycerol <=> NADH + H+ + D-Glyceraldehyde in the cytosol. Glycerol:NAD+ oxidoreductase (EC 1.1.1.-, 1.1.1.1, 1.1.1.21), encoded by 1582__SBML_DOT/SBML_DOT__peg_._3224 or 1582__SBML_DOT/SBML_DOT__peg_._707.

Genes: 1582__SBML_DOT/SBML_DOT__peg_._607, 1582__SBML_DOT/SBML_DOT__peg_._2022, 1582__SBML_DOT/SBML_DOT__peg_._2153, 1582__SBML_DOT/SBML_DOT__peg_._2265, 1582__SBML_DOT/SBML_DOT__peg_._3224, 1582__SBML_DOT/SBML_DOT__peg_._707